Exchange and demand reactions in Bifidobacterium adolescentis
Subsystem of protein (wtscott31/megasphaera-mjr8396c-gem), a genome-scale metabolic model of Bifidobacterium adolescentis. It holds 170 reactions.

Boundary reactions, extracellular space, both ways: H2O; Glycine; Phosphate; D-Glucose; Mn2+; Zn2+; L-Lysine; L-Aspartate; Sulfate; L-Histidine; Co2+; Thiamin; fe3; H+; Na+; L-Methionine; L-Cysteine; NH3; Acetate; Ca2+; Cu2+; Fe2+; K+; L-Lactate; Mg; Nicotinamide; CO2; Cl-; Riboflavin; PAN.

Boundary reactions, extracellular space, leaves the system: Taurocholate; Taurine; Cholate; Glycochenodeoxycholate; Chenodiol; Taurochenodeoxycholate; Glycocholate; L-Glutamate; Heme; L-Arginine; L-Glutamine; Ornithine; Glycerol-3-phosphate; L-Leucine; Galactose; Putrescine; L-Proline; Xylose; L-Valine; L-Threonine; Maltose; L-Arabinose; Ni2+; Spermidine; H2S2O3; L-Isoleucine; Uracil; Guanosine; L-Alanine; L-Tyrosine; L-Phenylalanine; L-Serine; 2-Oxoglutarate; D-Alanine; L-Asparagine; Cd2+; D-Fructose; GABA; GLUM; GLCN; Glycerol; L-Inositol; LACT; Amylotriose; D-Mannose; Molybdate; Puromycin; Melitose; L-Rhamnose; Salicin; D-Serine; L-Tryptophan; Ribitol; D-Lactate; Decanoate; ddca; Myristic acid; tetradecenoate; Palmitate; hexadecenoate; ocdca; octadecenoate; Hexanoate; octanoate; Hg2+; L-Idonate; Maltotetraose; Sucrose; Succinate; Pb; D-Arabinose; CoA; Maltoheptaose; TRHL; Maltodextrin; Xylitol; D-Mannitol; NADP; mql7; Menaquinone 7; methymenaquinol 7; methylmenaquinone 7; Stachyose; Clavulanate; 2-Fucosyllactose-e0; beta-Lactose; Lacto-N-biose; Maltotridecaose-e0; Maltooctaose-e0; Maltohexaose-e0; Maltoundecaose-e0; starch (n=27, 3xalpha1-6, 23xalpha1-4)-e0; starch (n=19, 3xalpha1-6, 15xalpha1-4)-e0; Cellulose-e0; Xylan-b-1-4-e0; Glycogen; O2; 5-Methylthio-D-ribose; Propionate; Urea; (R)-1,2-Propanediol; 1,2-Propanediol; Acetaldehyde; HCN; DMSO; Methyl sulfide; Ethanol; Formaldehyde; D-Glyceraldehyde; H2O2; H2S; H2; indol; Nitrous oxide; NO; Propanal; (CH3)3NO; MTTL; Methane; CO; Methanol; N2; hn; n-Butanol; Acetone; 1,3-Propanediol; Skatole; CELB; Melibiose; Sorbitol; Pyruvate; Citrate; Inosine; D-Ribose; NAD; Cytidine; Xanthosine; Xylan-b-1-4-e0.

Boundary reactions, cytosol, leaves the system: p-Cresol; Biomass.